Arginine and Proline Metabolism in Saccharomyces cerevisiae S288C
Subsystem of OptFlux repository model iND750, a genome-scale metabolic model of Saccharomyces cerevisiae S288C. It holds 38 reactions and 30 genes.

1. adenosylmethionine decarboxylase, EC 4.1.1.50
   S-Adenosyl-L-methionine + H+ -> S-Adenosylmethioninamine + CO2  (cytosol)
   Genes: SPE2

2. spermidine synthase, EC 2.5.1.16
   S-Adenosylmethioninamine + Putrescine -> 5-Methylthioadenosine + H+ + Spermidine  (cytosol)
   Genes: SPE3

3. deoxyhypusine synthase, cytosolic/mitochondrial, EC 1.5.99.6
   H2O [cytosol] + Ubiquinone-6 [mitochondria] + Spermidine [cytosol] -> 1,3-Diaminopropane [cytosol] + 4-Aminobutanal [cytosol] + Ubiquinol-6 [mitochondria]
   Genes: DYS1

4. spermine synthase, EC 2.5.1.22
   S-Adenosylmethioninamine + Spermidine -> 5-Methylthioadenosine + H+ + Spermine  (cytosol)
   Genes: SPE4

5. amidase, EC 3.5.1.4
   4-Guanidinobutanamide + H2O -> 4-Guanidinobutanoate + Ammonium  (cytosol)
   Genes: (AMD2) or (HER2)

6. Arginyl-tRNA synthetase, mitochondrial, EC 6.1.1.19
   L-Arginine + ATP + tRNA(Arg) -> AMP + L-Arginyl-tRNA(Arg) + Diphosphate  (mitochondria)
   Genes: MSR1

7. carbamoyl-phosphate synthase (glutamine-hydrolysing), EC 6.3.5.5
   2 ATP + L-Glutamine + H2O + Bicarbonate -> 2 ADP + Carbamoyl phosphate + L-Glutamate + 2 H+ + Phosphate  (cytosol)
   Genes: CPA1 and CPA2

8. ornithine carbamoyltransferase, irreversible, EC 2.1.3.3
   Carbamoyl phosphate + Ornithine -> L-Citrulline + H+ + Phosphate  (cytosol)
   Genes: ARG3

9. argininosuccinate synthase, reversible, EC 6.3.4.5
   L-Aspartate + ATP + L-Citrulline <-> AMP + N(omega)-(L-Arginino)succinate + H+ + Diphosphate  (cytosol)
   Genes: ARG1

10. argininosuccinate lyase, EC 4.3.2.1
   N(omega)-(L-Arginino)succinate <-> L-Arginine + Fumarate  (cytosol)
   Genes: ARG4

11. arginase, EC 3.5.3.1
   L-Arginine + H2O -> Ornithine + Urea  (cytosol)
   Genes: CAR1

12. Ornithine Decarboxylase, EC 4.1.1.17
   H+ + Ornithine -> CO2 + Putrescine  (cytosol)
   Genes: SPE1

13. ornithine transaminase, EC 2.6.1.13
   2-Oxoglutarate + Ornithine -> L-Glutamate + L-Glutamate 5-semialdehyde  (cytosol)
   Genes: CAR2

14. L-glutamate 5-semialdehyde dehydratase, reversible
   L-Glutamate 5-semialdehyde <-> 1-Pyrroline-5-carboxylate + H+ + H2O  (cytosol)

15. pyrroline-5-carboxylate reductase, EC 1.5.1.2
   1-Pyrroline-5-carboxylate + 2 H+ + NADPH -> NADP+ + L-Proline  (cytosol)
   Genes: PRO3

16. Prolyl-tRNA synthetase, EC 6.1.1.15
   ATP + L-Proline + tRNA(Pro) -> AMP + Diphosphate + L-Prolyl-tRNA(Pro)  (cytosol)
   Genes: (AIM10) or (YHR020W)

17. glutamate 5-kinase, EC 2.7.2.11
   ATP + L-Glutamate -> ADP + L-Glutamate 5-phosphate  (cytosol)
   Genes: PRO1

18. glutamate-5-semialdehyde dehydrogenase, EC 1.2.1.41
   L-Glutamate 5-phosphate + H+ + NADPH -> L-Glutamate 5-semialdehyde + NADP+ + Phosphate  (cytosol)
   Genes: PRO2

19. glutamate-5-semialdehyde dehydrogenase, EC 1.2.1.41
   L-Glutamate 5-phosphate + H+ + NADH -> L-Glutamate 5-semialdehyde + NAD+ + Phosphate  (cytosol)
   Genes: PRO2

20. Arginyl-tRNA synthetase, EC 6.1.1.19
   L-Arginine + ATP + tRNA(Arg) -> AMP + L-Arginyl-tRNA(Arg) + Diphosphate  (cytosol)
   Genes: YDR341C

21. carbamoyl-phosphate synthase (glutamine-hydrolysing), nuclear, EC 6.3.5.5
   2 ATP + L-Glutamine + H2O + Bicarbonate -> 2 ADP + Carbamoyl phosphate + L-Glutamate + 2 H+ + Phosphate  (nucleus)
   Genes: URA2

22. L-erythro-4-Hydroxyglutamate:2-oxoglutarate aminotransferase, EC 2.6.1.1
   2-Oxoglutarate + L-erythro-4-Hydroxyglutamate -> 4-Hydroxy-2-oxoglutarate + L-Glutamate  (cytosol)
   Genes: AAT2

23. L-erythro-4-Hydroxyglutamate:2-oxoglutarate aminotransferase, peroxisomal, EC 2.6.1.1
   2-Oxoglutarate + L-erythro-4-Hydroxyglutamate -> 4-Hydroxy-2-oxoglutarate + L-Glutamate  (peroxisome)
   Genes: AAT2

24. L-glutamate 5-semialdehyde dehydratase, reversible, mitochondrial
   L-Glutamate 5-semialdehyde <-> 1-Pyrroline-5-carboxylate + H+ + H2O  (mitochondria)

25. L-hydroxyproline reductase (NAD), EC 1.5.1.2
   L-1-Pyrroline-3-hydroxy-5-carboxylate + 2 H+ + NADH -> trans-4-Hydroxy-L-proline + NAD+  (cytosol)
   Genes: PRO3

26. L-hydroxyproline reductase (NADP), EC 1.5.1.2
   L-1-Pyrroline-3-hydroxy-5-carboxylate + 2 H+ + NADPH -> trans-4-Hydroxy-L-proline + NADP+  (cytosol)
   Genes: PRO3

27. L-hydroxyproline dehydrogenase (NAD), mitochondrial, EC 1.5.1.12
   trans-4-Hydroxy-L-proline + NAD+ -> L-1-Pyrroline-3-hydroxy-5-carboxylate + 2 H+ + NADH  (mitochondria)
   Genes: PUT2

28. L-1-pyrroline-3-hydroxy-5-carboxylate dehydrogenase, EC 1.5.1.12
   L-1-Pyrroline-3-hydroxy-5-carboxylate + 2 H2O + NAD+ -> L-erythro-4-Hydroxyglutamate + H+ + NADH  (mitochondria)
   Genes: PUT2

29. L-4-hydroxyglutamate semialdehyde dehydrogenase, mitochondrial, EC 1.5.1.12
   L-4-Hydroxyglutamate semialdehyde + H2O + NAD+ <-> L-erythro-4-Hydroxyglutamate + 2 H+ + NADH  (mitochondria)
   Genes: PUT2

30. L-erythro-4-Hydroxyglutamate:2-oxoglutarate aminotransferase, mitochondrial, EC 2.6.1.1
   2-Oxoglutarate + L-erythro-4-Hydroxyglutamate -> 4-Hydroxy-2-oxoglutarate + L-Glutamate  (mitochondria)
   Genes: AAT1

31. N-acteylglutamate synthase, mitochondrial, EC 2.3.1.1
   Acetyl-CoA + L-Glutamate -> N-Acetyl-L-glutamate + CoA + H+  (mitochondria)
   Genes: (ARG7) or (ARG2)

32. acetylglutamate kinase, mitochondrial, EC 2.7.2.8
   N-Acetyl-L-glutamate + ATP -> N-Acetyl-L-glutamyl 5-phosphate + ADP  (mitochondria)
   Genes: ARG56

33. N-acetyl-g-glutamyl-phosphate reductase, irreversible, mitochondrial, EC 1.2.1.38
   N-Acetyl-L-glutamyl 5-phosphate + H+ + NADPH -> N-Acetyl-L-glutamate 5-semialdehyde + NADP+ + Phosphate  (mitochondria)
   Genes: ARG56

34. acteylornithine transaminase, irreversible, mitochondrial, EC 2.6.1.11
   N-Acetyl-L-glutamate 5-semialdehyde + L-Glutamate -> N2-Acetyl-L-ornithine + 2-Oxoglutarate  (mitochondria)
   Genes: ARG8

35. ornithine transacetylase, irreversible, mitochondrial, EC 2.3.1.35
   N2-Acetyl-L-ornithine + L-Glutamate -> N-Acetyl-L-glutamate + Ornithine  (mitochondria)
   Genes: ARG7

36. L-1-Pyrroline-3-hydroxy-5-carboxylate spontaneous conversion to L-4-Hydroxyglutamate semialdehyde, mitochondrial
   L-1-Pyrroline-3-hydroxy-5-carboxylate + H+ + H2O <-> L-4-Hydroxyglutamate semialdehyde  (mitochondria)

37. L-hydroxyproline dehydrogenase (NADP), mitochondrial, EC 1.5.1.12
   trans-4-Hydroxy-L-proline + NADP+ -> L-1-Pyrroline-3-hydroxy-5-carboxylate + 2 H+ + NADPH  (mitochondria)
   Genes: PUT2

38. proline oxidase (NAD), mitochondrial, EC 1.5.1.2, 1.5.99.8
   NAD+ + L-Proline -> 1-Pyrroline-5-carboxylate + 2 H+ + NADH  (mitochondria)
   Genes: PUT1